EMBL GEMs Schlesneria paludicola DSM 18645: genome-scale metabolic model of Schlesneria paludicola DSM 18645
Built automatically with CarveMe from the RefSeq genome (Machado et al. 2018, PMID 30192979).

The model has 1613 reactions, 1197 metabolites and 762 genes. Metabolites by compartment: cytosol 876, periplasm 187, extracellular space 134.
The model file names no subsystems; reactions are grouped by the subsystem or pathway that their identifiers have in BiGG, VMH, KEGG or MetaCyc, so a group may be only a fragment of its pathway.

Subsystems (reactions, genes):
- Exchange and demand reactions: 134, 0
- Cofactor and Prosthetic Group Biosynthesis: 127, 115
- Glycerophospholipid metabolism: 125, 18
- Cell Envelope Biosynthesis: 115, 47
- Transport, Inner Membrane: 110, 40
- Alternate Carbon Metabolism: 93, 85
- Nucleotide Salvage Pathway: 92, 54
- Transport, Outer Membrane Porin: 65, 4
- Membrane Lipid Metabolism: 56, 25
- Lipopolysaccharide Biosynthesis / Recycling: 54, 22
- Transport: 50, 32
- Arginine and proline metabolism: 36, 30
- Inorganic Ion Transport and Metabolism: 29, 25
- Transport, extracellular: 28, 16
- Glycolysis / Gluconeogenesis: 25, 36
- Purine and Pyrimidine Biosynthesis: 23, 27
- Methionine Metabolism: 20, 15
- Reactions with no subsystem: 20, 12
- Tyrosine, Tryptophan, and Phenylalanine Metabolism: 20, 23
- Transport, Outer Membrane: 17, 7
- Lysine metabolism: 16, 8
- Valine, leucine, and isoleucine metabolism: 16, 13
- Pentose phosphate pathway: 13, 18
- Amino acids and related molecules: 12, 7
- Folate Metabolism: 12, 11
- Membrane Metabolism: 12, 4
- Histidine metabolism: 11, 12
- Threonine and Lysine Metabolism: 11, 19
- Pyruvate metabolism: 10, 14
- Citric Acid Cycle: 10, 13
- Murein Recycling: 10, 6
- Murein Biosynthesis: 10, 3
- Cysteine Metabolism: 9, 16
- Carbohydrates and related molecules: 9, 6
- Oxidative Phosphorylation: 9, 15
- Glycine and Serine Metabolism: 9, 12
- Alanine and Aspartate Metabolism: 7, 13
- Vitamins and Cofactor Biosynthesis: 7, 7
- Lipids: 6, 9
- Amino Acid Metabolism: 6, 8
- Energy Metabolism: 6, 7
- Fatty acid activation: 6, 5
- 4 hydroxyphenylacetate catabolism: 5, 4
- Nitrogen metabolism: 5, 5
- Central Metabolism: 5, 11
- Glutamate metabolism: 5, 6
- NAD Metabolism: 5, 3
- Nucleotides: 4, 3
- Butanoate metabolism: 4, 6
- Anaplerotic Reactions: 4, 4
- Aromatic Acid Breakdown: 3, 2
- Tyrosine metabolism: 3, 2
- Fatty Acid Degradation: 3, 6
- Lysine biosynthesis: 3, 2
- TCA cycle: 3, 3
- Purine metabolism: 3, 1
- Membrane bioenergetics: 3, 1
- Pyrimidine metabolism: 3, 3
- Polyprenyl Metabolism: 3, 2
- Valine, leucine and isoleucine degradation: 3, 2
- Fatty Acid Metabolism: 3, 0
- Phosphate and sulfur: 3, 1
- Glycine, serine, alanine, and threonine metabolism: 3, 3
- Fatty acid synthesis: 3, 7
- Mannan Metabolism: 3, 1
- Nucleotides and nucleic acids: 2, 1
- Nucleotide Metabolism: 2, 2
- Coenzymes and prosthetic groups: 2, 2
- Glycerolipid metabolism: 2, 2
- Methylglyoxal Metabolism: 2, 2
- Sulfur metabolism: 2, 1
- Respiratory chain: 2, 1
- Glycine, serine and threonine metabolism: 2, 1
- Alternate Carbon and Nitrogen source, Amines and Polyamines Metabolism: 2, 2
- cyanophycin metabolism: 2, 2
- Secondary transporters: 2, 1
- Folate biosynthesis: 2, 1
- Riboflavin metabolism: 2, 1
- Fructose and mannose metabolism: 2, 3
- Putative Transporters: 2, 2
- Glyoxylate and dicarboxylate metabolism: 2, 4
- Biomass and maintenance functions: 2, 4
- Gluconeogenesis: 2, 3
- Respiration: 2, 2
- Glycogen and sucrose metabolism: 2, 2
- Benzoate degradation: 1, 1
- Aminosugars metabolism: 1, 0
- Propanoate metabolism: 1, 0
- Thiamine metabolism: 1, 1
- Purine metabolism (De novo): 1, 2
- Stickland Reaction: 1, 0
- Redox Metabolism: 1, 1
- Ubiquinone Biosynthesis: 1, 1
- ROS Detoxification: 1, 1
- Cellulose Metabolism: 1, 1
- Other Amino Acid Metabolism: 1, 1
- Other function: 1, 1
- Aromatic Compounds Degradation, B Ketoadipate pathway: 1, 1
- Methane metabolism: 1, 2
- Iron uptake and metabolism: 1, 0
- Galactose metabolism: 1, 1
- One carbon pool by folate: 1, 1
- Citrate cycle (TCA cycle): 1, 1
- Fatty acid elongation: 1, 7
- Starch and sucrose metabolism: 1, 1
- Inositol phosphate metabolism: 1, 0
- 1 2 Propanediol Catabolism: 1, 1
- Other: 1, 0
- Nitrite metabolism: 1, 1
- Photorespiration/Glyoxylate Degredation: 1, 1
- Vitamin B6 metabolism: 1, 1
- Pyridoxine Metabolism: 1, 1
- Raffinose Metabolism: 1, 1
- Alternate Carbon source: 1, 1
- Pentose and glucuronate interconversions: 1, 1
- Sulfur Cysteine and methionine metabolism: 1, 1
- Lipopolysaccharide biosynthesis: 1, 1
- Cofactor and Prosthetic Group Metabolism: 1, 7
- Nucleotide interconversion: 1, 0
- Tryptophan metabolism: 1, 2

Biomass reaction Biomass reaction: 0.000215957 10-Formyltetrahydrofolate + 0.497466 L-Alanine + 0.000215957 S-Adenosyl-L-methionine + 0.286451 L-Arginine + 0.233442 L-Asparagine + 0.233442 L-Aspartate + 52.4155 ATP + 0.00504062 Calcium + 0.00504062 Chloride + 0.000557809 Coenzyme A + 9.68419e-05 Co2+ + 0.129292 CTP + 0.000686609 Cu2+ + 0.0886878 L-Cysteine + 0.0253397 DATP + 0.0261638 DCTP + 0.0261638 DGTP + 0.0253397 DTTP + 0.000215957 Flavin adenine dinucleotide oxidized + 0.00650293 Fe2+ + 0.00756142 Fe3+ + 0.254849 L-Glutamine + 0.254849 L-Glutamate + 0.59329 Glycine + 0.208303 GTP + 47.0666 H2O + 0.0917461 L-Histidine + 0.281354 L-Isoleucine + 0.189029 Potassium + 0.436303 L-Leucine + 0.332324 L-Lysine + 0.148832 L-Methionine + 0.00840103 Magnesium + 0.000215957 5,10-Methylenetetrahydrofolate + 0.000669178 Mn2+ + 9.68419e-05 Menaquinol 8 + 0.00177318 Nicotinamide adenine dinucleotide + 0.000432883 Nicotinamide adenine dinucleotide phosphate + 0.179414 L-Phenylalanine + 0.214074 L-Proline + 0.000215957 Pyridoxal 5'-phosphate + 0.000215957 Riboflavin + 0.208977 L-Serine + 0.004201 Sulfate + 0.000215957 5,6,7,8-Tetrahydrofolate + 0.000215957 Thiamine diphosphate + 0.245675 L-Threonine + 0.0550478 L-Tryptophan + 0.133541 L-Tyrosine + 0.0968419 Undecaprenyl-diphospho-N-acetylmuramoyl-(N-acetylglucosamine)-L-ala-D-glu-meso-2,6-diaminopimeloyl-D-ala-D-ala + 0.139553 UTP + 0.409798 L-Valine + 0.000330231 Zinc => 52.2462 ADP + 52.2462 H+ + 52.242 Phosphate + 0.749462 Diphosphate